Exchange and demand reactions in Weissella cibaria
Subsystem of 137591.34 (emmamglass/ProbioticsAndWomensHealth), a genome-scale metabolic model of Weissella cibaria. It holds 51 reactions.

Boundary reactions, extracellular, both ways: L-Methionine; Thiamin; Phosphate; Deoxyadenosine; L-Phenylalanine; Co2+; Nitrate; Deoxyuridine; Carbamate; Nitrite; Pyridoxol; BIOT; Mn2+; Ca2+; L-Histidine; D-Ribose; XAN; PAN; Nicotinamide; L-Leucine; L-Proline; L-Cysteine; Sulfate; Oxalate; Folate; L-Threonine; L-Glutamate; L-Tryptophan; L-Tyrosine; Na+; Riboflavin; Trithionate; K+; Mg; Cl-; Fe2+; L-Valine; H2O; H+; Menaquinol 8; L-Alanine; L-Arginine; L-Asparagine; L-Aspartate; L-Glutamine; Glycine; L-Isoleucine; L-Lysine; L-Serine; D-Glucose.
Boundary reactions, cytosol, leaves the system: Biomass.